One subsystem of Pseudomonas_E_yamanorum_MAG_01_testmultiplegenomes (TheMEMOLab/SalmonMicrobialGenomeAtlas_SMGA), a genome-scale metabolic model of an organism or community that the file does not name: 7 reactions and 5 genes.
The model file names no subsystems; reactions are grouped by the subsystem or pathway that their identifiers have in BiGG, VMH, KEGG or MetaCyc, so a group may be only a fragment of its pathway.

1. cellobiose glucohydrolase, EC 3.2.1.21, 3.2.1.74
   H2O + Cellobiose => 2 D-Glucose  (cytosol)
   Genes: Pseudomonas_E_yamanorum_MAG_01__testmultiplegenomes.RAST.CDS.1980

2. alpha alpha Trehalose 6 phosphate phosphoglucohydrolase, EC 3.2.1.122, 3.2.1.93
   H2O + Alpha,alpha'-Trehalose 6-phosphate <=> D-Glucose + D-Glucose 6-phosphate  (cytosol)
   Genes: Pseudomonas_E_yamanorum_MAG_01__testmultiplegenomes.RAST.CDS.850

3. Maltose phosphate 1 beta D glucosyltransferase, EC 2.4.1.8
   Phosphate + Maltose <=> D-Glucose + Beta D Glucose 1 phosphate  (cytosol)
   Genes: Pseudomonas_E_yamanorum_MAG_01__testmultiplegenomes.RAST.CDS.3449

4. Amylomaltase maltotriose, EC 2.4.1.25, 2.4.1.8, 3.2.1.20
   Maltose + Maltotriose <=> D-Glucose + Maltotetraose  (cytosol)
   Genes: Pseudomonas_E_yamanorum_MAG_01__testmultiplegenomes.RAST.CDS.2750

5. Amylomaltase maltotetraose, EC 2.4.1.25, 2.4.1.8, 3.2.1.20
   Maltose + Maltotetraose <=> D-Glucose + Maltopentaose  (cytosol)
   Genes: Pseudomonas_E_yamanorum_MAG_01__testmultiplegenomes.RAST.CDS.2750

6. Amylomaltase maltopentaose, EC 2.4.1.25, 2.4.1.8, 3.2.1.20
   Maltose + Maltopentaose <=> D-Glucose + Maltohexaose  (cytosol)
   Genes: Pseudomonas_E_yamanorum_MAG_01__testmultiplegenomes.RAST.CDS.2750

7. Maltose alpha D glucosylmutase, EC 5.4.99.16
   Maltose <=> Trehalose  (cytosol)
   Genes: Pseudomonas_E_yamanorum_MAG_01__testmultiplegenomes.RAST.CDS.2761

Genes: Pseudomonas_E_yamanorum_MAG_01__testmultiplegenomes.RAST.CDS.1980, Pseudomonas_E_yamanorum_MAG_01__testmultiplegenomes.RAST.CDS.850, Pseudomonas_E_yamanorum_MAG_01__testmultiplegenomes.RAST.CDS.3449, Pseudomonas_E_yamanorum_MAG_01__testmultiplegenomes.RAST.CDS.2761, Pseudomonas_E_yamanorum_MAG_01__testmultiplegenomes.RAST.CDS.2750

Subsystem: Starch and sucrose metabolism